A KEGG organism pathway
Organism: Psychromonas sp. GE-S-Ul-11 (Prokaryotes > Bacteria > other Gammaproteobacteria > Psychromonas)
The steps and any description are KEGG's general ones. This genome's genes are matched to them by orthology.
Only part of this genome's gene assignments is listed here.

[Reactions]
Enzyme N6-(dihydrolipoyl)lysine => Enzyme N6-(lipoyl)lysine. Enzyme N6-(dihydrolipoyl)lysine + NAD+ <=> Enzyme N6-(lipoyl)lysine + NADH + H+ (R07618, EC 1.8.1.4). Catalysed by dihydrolipoyl dehydrogenase: lpdA (ACJ3XG_04455).

Name of this pathway: Lysine degradation - Psychromonas sp. GE-S-Ul-11
KEGG pathway psys00310
Class: Metabolism > Amino acid metabolism
